AGORA2 Bacillus cereus W, a genome-scale metabolic model of Bacillus cereus W: subsystems with one or two reactions

D-Arginine and D-ornithine metabolism
- 2-Oxocarboxylate + D-arginine ⇌ 5-Guanidino-2-oxopentanoate + D-Amino acid + proton in the cytosol. D-Arginine:2-oxoglutarate aminotransferase, encoded by WP_000648356.1.
- 2-Oxocarboxylate + D-ornithinium(1+) ⇌ 5-amino-2-oxopentanoic acid + D-Amino acid + proton in the cytosol. D-Ornithine:2-oxoglutarate aminotransferase, encoded by WP_000648356.1.

Toluene degradation
- (Hydroxymethylphenyl)succinyl-CoA + Nicotinamide adenine dinucleotide ⇌ Benzoylsuccinyl-CoA + proton + Nicotinamide adenine dinucleotide - reduced in the cytosol. (3S)-3-Hydroxyacyl-CoA:NAD+ oxidoreductase, encoded by WP_000486385.1 or BCW_RS04695 or BCW_RS01545.
- 4-Methylmuconolactone ⇌ 3-Methylmuconolactone in the cytosol. 4-Carboxymethyl-4-methylbut-2-en-1,4-olide methylmutase, encoded by WP_000839367.1.

Carbon fixation pathways in prokaryotes
- 3-hydroxypropanoyl-CoA(4-) ⇌ Water + acryloyl-CoA(4-) in the cytosol. 3-Hydroxypropionyl-CoA hydro-lyase, encoded by BCW_RS13175 or WP_000787370.1 or WP_000454174.1 or WP_000025004.1 or WP_000914184.1 or WP_001985332.1 or WP_000911295.1 or WP_000445567.1.
- 3-hydroxypropanoyl-CoA(4-) + ADP + hydrogenphosphate ⇌ 3-hydroxypropionate + ATP + Coenzyme A in the cytosol. 3-Hydroxypropionyl-CoA Synthatase, encoded by WP_000134908.1 or BCW_RS09705.

Glycine, serine and threonine metabolism
- 2-Aminobut-2-enoate + Water ⇌ 2-Oxobutanoate + Ammonium in the cytosol. 2-Aminobut-2-enoate aminohydrolase (spontaneous), encoded by WP_001046594.1.

Tropane, piperidine and pyridine alkaloid biosynthesis
- Acetyl-CoA + Pseudotropine ⇌ Acetylpseudotropine + Coenzyme A in the cytosol. acetyl-CoA:pseudotropine O-acetyltransferase, encoded by BCW_RS15525 or WP_000763076.1.
- Acyl coenzyme A + Pseudotropine ⇌ Coenzyme A + proton + O-Acylpseudotropine in the cytosol. acyl-CoA:pseudotropine O-acyltransferase, encoded by BCW_RS15525 or WP_000763076.1.

Phosphonate and phosphinate metabolism
- (2-Aminoethyl)phosphonate + Pyruvate → L-alanine + Phosphonoacetaldehyde in the cytosol. 2 aminoethylphosphonate pyruvate transaminase (EC 2.6.1.37), encoded by BCW_RS17700.

Indole alkaloid biosynthesis
- 17-O-Acetylnorajmaline + Nicotinamide adenine dinucleotide phosphate ⇌ 1,2-Dihydrovomilenine + 2 proton + Nicotinamide adenine dinucleotide phosphate - reduced in the cytosol. 17-O-acetylnorajmaline:NADP+ oxidoreductase, encoded by WP_000283347.1 or WP_000282576.1.

Atrazine degradation
- Biuret + Water ⇌ Allophanate + Ammonium in the cytosol. biuret amidohydrolase, encoded by WP_000957056.1 or BCW_RS20505 or WP_000279468.1 or BCW_RS19960.
- Biuret + Water + proton ⇌ Carbon dioxide + Ammonium + Urea in the cytosol. Biuret amidohydrolase, encoded by BCW_RS20505 or WP_000957056.1 or WP_000279468.1 or BCW_RS19960.

C5-branched dibasic acid metabolism
- (3S)-Citryl-CoA ⇌ Acetyl-CoA + proton + Oxaloacetate in the cytosol. (3S)-citryl-CoA oxaloacetate-lyase (acetyl-CoA-forming), encoded by BCW_RS22995.

Nicotine degradation
- 2,3-Dimethylmalate ⇌ Propionate + Pyruvate in the cytosol. 2,3-Dimethylmalate pyruvate-lyase, encoded by WP_000963873.1.

tRNA Charging
- L-Glutamyl-tRNA(Glu) + proton + Nicotinamide adenine dinucleotide phosphate - reduced → L-Glutamate 1-semialdehyde + Nicotinamide adenine dinucleotide phosphate + tRNA (Glu) in the cytosol. glutamyl-tRNA reductase (EC 1.2.1.70), encoded by BCW_RS12885 or WP_000547860.1.
- ATP + L-glutamate + tRNA (Glu) → AMP + L-Glutamyl-tRNA(Glu) + Diphosphate in the cytosol. Glutamyl-tRNA synthetase (EC 6.1.1.17), encoded by BCW_RS22840.

Glycosphingolipid metabolism
- gibberellin A1(1-) + Water → GA2 + D-Galactose in the cytosol. Beta-Galactosidase (EC 3.2.1.23), encoded by BCW_RS13470 or BCW_RS26195.

Arachidonic acid metabolism
- 5(S)-HPETE(1-) + 2 Reduced glutathione → 5(S)-HETE + Oxidized glutathione + Water in the cytosol. Glutathione Peroxidase (EC 1.11.1.9), encoded by WP_000219438.1.

Biosynthesis of siderophore group nonribosomal peptides
- Water + Isochorismate → 2,3-Dihydro-2,3-dihydroxybenzoate + Pyruvate in the cytosol. isochorismatase (EC 3.3.2.1), encoded by BCW_RS00345 or WP_000798745.1 or WP_000709765.1 or BCW_RS13605 or BCW_RS01965 or WP_000806327.1 or BCW_RS15985 or WP_001984410.1 or WP_033641579.1 or WP_000816782.1 or WP_001007275.1 or BCW_RS01970 or BCW_RS08095 or WP_001983858.1.
- Isochorismate → Pyruvate + Salicylic acid, o-Hydroxybenzoic acid in the cytosol. Isochorismate pyruvate-lyase (salicylate-forming) (EC 4.1.99.-), encoded by WP_000802122.1 or BCW_RS15730.

Taurine and hypotaurine metabolism
- L-cysteate(1-) + proton → Carbon dioxide + Taurine in the cytosol. 3-Sulfoalanine Carboxy-Lyase (EC 4.1.1.15, 4.1.1.29), encoded by WP_000084880.1 or BCW_RS20440 or WP_001985078.1.
- L-arginine + Taurine ⇌ Ornithine + Taurocyamine in the cytosol. L-arginine:taurine amidinotransferase, encoded by WP_000667661.1 or BCW_RS19600 or BCW_RS18895 or WP_000667676.1.

Histone phosphorylation
- Protein serine ⇌ [Protein]-D-serine in the cytosol. [Protein]-L-serine epimerase, encoded by BCW_RS12980 or WP_000774002.1.
- ATP + Protein histidine → ADP + proton + Protein N-pros-phosphohistidine in the cytosol. ATP:protein-L-histidine N(pi)-phosphotransferase, encoded by BCW_RS06560 or WP_000034580.1.

Limonene and pinene degradation
- cis-2-Methyl-5-isopropylhexa-2,5-dienal + Water + Nicotinamide adenine dinucleotide ⇌ cis-2-Methyl-5-isopropylhexa-2,5-dienoic acid + 2 proton + Nicotinamide adenine dinucleotide - reduced in the cytosol. cis-2-Methyl-5-isopropylhexa-2,5-dienal dehydrogenase, encoded by WP_038357156.1 or BCW_RS10750.
- Water + Nicotinamide adenine dinucleotide + trans-2-Methyl-5-isopropylhexa-2,5-dienal ⇌ 2 proton + Nicotinamide adenine dinucleotide - reduced + trans-2-Methyl-5-isopropylhexa-2,5-dienoic acid in the cytosol. trans-2-Methyl-5-isopropylhexa-2,5-dienal dehydrogenase, encoded by WP_038357156.1 or BCW_RS10750.

Primary amine metabolism
- Water + N-Methyl-2-oxoglutaramate ⇌ 2-Oxoglutarate + methylammonium in the cytosol. N-Methyl-2-oxoglutaramate methylamidohydrolase, encoded by WP_001985321.1 or WP_000877268.1 or WP_001090572.1 or WP_000425827.1.

Naphthalene degradation
- 2-Methylnaphthalene + Fumarate → Naphthyl-2-methyl-succinic acid in the cytosol. Spore photoproduct lyase (EC 4.1.99.-), encoded by WP_000802122.1 or BCW_RS15730.
- Naphthyl-2-methyl-succinic acid + Succinyl-CoA ⇌ Naphthyl-2-methyl-succinyl-CoA + Succinate in the cytosol. Acetyl-CoA:acetoacetyl-CoA transferase, alpha subunit (EC 2.8.3.8) (EC 2.8.3.-), encoded by BCW_RS09935 and BCW_RS09940.

Cyanoamino acid metabolism
- (Z)-Phenylacetaldehyde oxime ⇌ Benzyl cyanide + Water in the cytosol. (Z)-phenylacetaldehyde-oxime hydro-lyase, encoded by WP_001985262.1 or WP_000390600.1 or BCW_RS24645 or BCW_RS21335.

Aminophosphonate metabolism
- Water + Phosphonoacetaldehyde → Acetaldehyde + hydrogenphosphate in the cytosol. phosphonoacetaldehyde hydrolase (EC 3.11.1.1), encoded by BCW_RS17705 or WP_000687376.1.

Oxidative phosphorylation
- Water + Diphosphate → proton + 2 hydrogenphosphate in the cytosol. Inorganic Diphosphatase (EC 3.6.1.1), encoded by (BCW_RS02580 or WP_000416849.1) or WP_000067038.1.

Lipoate metabolism
- ATP + Lipoate ⇌ lipoyl-AMP(1-) + Diphosphate in the cytosol. RE1944 (EC 2.3.1.65), encoded by BCW_RS23460.

Carbon fixation in photosynthetic organisms
- Water + Sedoheptulose 1,7-bisphosphate → hydrogenphosphate + Sedoheptulose 7-phosphate in the cytosol. Sedoheptulose 1,7-bisphosphate 1-phosphohydrolase, encoded by WP_000861806.1.

Others
- ATP + Dephospho-CoA + proton ⇌ Adenine + 2-(5-triphosphoribosyl)-3-dephospho-CoA in the cytosol. triphosphoribosyl-dephospho-CoA synthase, encoded by BCW_RS20085.
- Water + Peptide-L-methionine + Oxidized thioredoxin ⇌ Peptide-L-methionine (R)-S-oxide + Reduced thioredoxin in the cytosol. Peptide-methionine thioredoxin-disulfide S-oxidoreductase, encoded by BCW_RS21730.